1-Acyl-sn-glycero-3-phosphoglycerol (N-C18:1) metabolism (SMP0700081)

Organism: Vibrio fluvialis
Category: Metabolite Pathway / Metabolic
Propagated by homology from SMP0653510

Summary:
The metabolism of 1-Acyl-sn-glycero-3-phosphoethanolamine compounds represents a tightly coordinated sequence of biosynthetic and degradative processes that connect lipid metabolism with central carbon pathways such as glycolysis. The pathway typically begins with the formation of glycerol 3-phosphate, generated through the NADPH-dependent reduction of dihydroxyacetone phosphate (DHAP) by glycerol-3-phosphate dehydrogenase, linking the lipid pathway to glycolytic intermediates. This glycerol 3-phosphate then serves as a foundational scaffold for phospholipid biosynthesis. In the first acylation step, glycerol-3-phosphate acyltransferase transfers an acyl group from a corresponding acyl-CoA (such as lauroyl-, myristoyl-, or palmitoyl-CoA) to the sn-1 position, producing a lysophosphatidic acid (LysoPA) species. A second acyl chain, typically unsaturated, is added at the sn-2 position by 1-acylglycerol-3-phosphate O-acyltransferase, forming a fully acylated phosphatidic acid (PA). This PA is then activated by CDP-diglyceride synthetase using cytidine triphosphate (CTP) to yield CDP-diacylglycerol (CDP-DG), a key intermediate in the biosynthesis of phospholipids. Through the action of phosphatidylserine synthase, L-serine is incorporated to form phosphatidylserine (PS), which is subsequently decarboxylated by phosphatidylserine decarboxylase to produce phosphatidylethanolamine (PE). This PE can then undergo N-acylation of its ethanolamine headgroup, catalyzed by phospholipase A1, which transfers an additional acyl group (often saturated) from an acyl-CoA to form 1-Acyl-sn-glycero-3-phosphoethanolamine (N-acyl-PE). At this point, the N-acyl-PE molecule may function as a membrane-associated signaling or structural lipid. However, it can also be routed back into central metabolism. Glycerophosphoryl diester phosphodiesterase hydrolyzes the compound to yield 1-acyl-sn-glycerol 3-phosphate, ethanolamine, and a proton. The liberated ethanolamine is further catabolized by ethanolamine ammonia-lyase, which converts it into acetaldehyde and ammonia. Acetaldehyde is then oxidized by acetaldehyde dehydrogenase in the presence of NAD⁺ and Coenzyme A to form acetyl-CoA, a core metabolic intermediate that feeds directly into the TCA cycle or glycolysis via the acetyl-CoA.